Galactose metabolism in Lactiplantibacillus plantarum
Subsystem of Lactobacillus plantarum strain KLDS1.0391 (Tjmoutinho/Lactobacillus), a genome-scale metabolic model of Lactiplantibacillus plantarum. It holds 14 reactions and 17 genes.
The model file names no subsystems; reactions are grouped by the subsystem or pathway that their identifiers have in BiGG, VMH, KEGG or MetaCyc, so a group may be only a fragment of its pathway.

1. UDPglucose 4-epimerase (rxn00214_c), EC 5.1.3.2
   UDP-glucose ⇌ UDP-galactose  (cytosol)
   Genes: 1590_._465_._peg_._1758 or 1590_._465_._peg_._2130 or 1590_._465_._peg_._226

2. UTP:alpha-D-galactose-1-phosphate uridylyltransferase (rxn00355_c), EC 2.7.7.10
   UTP + D-Galactose 1-phosphate ⇌ PPi + UDP-galactose  (cytosol)
   Genes: 1590_._465_._peg_._1759 or 1590_._465_._peg_._2973

3. Galactitol-1-phosphate:NAD oxidoreductase (rxn03856_c), EC 1.1.1.-, 1.1.1.251
   NAD + Galactitol 1-phosphate ⇌ NADH + H+ + D-Tagatose 6-phosphate  (cytosol)
   Genes: 1590_._465_._peg_._1718 or 1590_._465_._peg_._1718

4. UTP:D-Tagatose 6-phosphate 1-phosphotransferase (rxn02316_c), EC 2.7.1.11
   UTP + D-Tagatose 6-phosphate ⇌ UDP + H+ + D-Tagatose 1,6-biphosphate  (cytosol)
   Genes: 1590_._465_._peg_._2412

5. CTP:D-Tagatose 6-phosphate 1-phosphotransferase (rxn02315_c), EC 2.7.1.11
   CTP + D-Tagatose 6-phosphate ⇌ H+ + CDP + D-Tagatose 1,6-biphosphate  (cytosol)
   Genes: 1590_._465_._peg_._2412

6. ATP:D-tagatose-6-phosphate 1-phosphotransferase (rxn02314_c), EC 2.7.1.11, 2.7.1.144, 2.7.1.56
   ATP + D-Tagatose 6-phosphate ⇌ ADP + H+ + D-Tagatose 1,6-biphosphate  (cytosol)
   Genes: 1590_._465_._peg_._217 or 1590_._465_._peg_._65 or 1590_._465_._peg_._2412 or (1590_._465_._peg_._1756 or 1590_._465_._peg_._1757)

7. ITP:D-Tagatose 6-phosphate 1-phosphotransferase (rxn02317_c), EC 2.7.1.11
   ITP + D-Tagatose 6-phosphate ⇌ H+ + IDP + D-Tagatose 1,6-biphosphate  (cytosol)
   Genes: 1590_._465_._peg_._2412

8. a-galactosidase (stachyose) (rxn02596_c), EC 3.2.1.22
   H2O + Stachyose → Galactose + Melitose  (cytosol)
   Genes: 1590_._465_._peg_._1465 or 1590_._465_._peg_._1753

9. melibiose galactohydrolase (rxn00817_c), EC 3.2.1.22
   H2O + Melibiose ⇌ D-Glucose + Galactose  (cytosol)
   Genes: 1590_._465_._peg_._1465 or 1590_._465_._peg_._1753

10. ATP:D-galactose 1-phosphotransferase (rxn00808_c), EC 2.7.1.6
   ATP + Galactose ⇌ ADP + H+ + D-Galactose 1-phosphate  (cytosol)
   Genes: 1590_._465_._peg_._1756 or 1590_._465_._peg_._1757

11. Raffinose galactohydrolase (rxn00818_c), EC 3.2.1.22
   H2O + Melitose → Sucrose + Galactose  (cytosol)
   Genes: 1590_._465_._peg_._1465 or 1590_._465_._peg_._1753

12. sucrose glucohydrolase (rxn00575_c), EC 3.2.1.10, 3.2.1.20, 3.2.1.48
   H2O + Sucrose → D-Glucose + D-Fructose  (cytosol)
   Genes: 1590_._465_._peg_._1458 or 1590_._465_._peg_._1461 or 1590_._465_._peg_._1477

13. 2-dehydro-3-deoxy-D-galactonate-6-phosphate D-glyceraldehyde-3-phosphate-lyase (pyruvate-forming) (rxn00783_c), EC 4.1.2.21, 4.1.2.55
   2-Dehydro-3-deoxy-D-galactonate 6-phosphate ⇌ Pyruvate + Glyceraldehyde3-phosphate  (cytosol)
   Genes: 1590_._465_._peg_._1917

14. rxn03838 (rxn03838_c), EC 3.2.1.22
   H2O + Manninotriose → Galactose + Melibiose  (cytosol)
   Genes: 1590_._465_._peg_._1465 or 1590_._465_._peg_._1753